filtered-Reactions.tbl (DriesClose/Validation-PaRMMoSaHN): thiamine salvage IV (yeast)
Organism: an organism or community that the file does not name
6 reactions and 4 genes.

- H2O + Thiamin → H+ + Toxopyrimidine + 4-Methyl-5--2-hydroxyethyl-thiazole in the cytosol. Thiamin hydrolase (EC 3.5.99.2), encoded by KDHFCO_10160.
- ATP + Toxopyrimidine → H+ + ADP + 4-Amino-5-phosphomethyl-2-methylpyrimidine in the cytosol. ATP:4-amino-5-hydroxymethyl-2-methylpyrimidine 5-phosphotransferase (EC 2.7.1.49), encoded by KDHFCO_06345.
- H+ + ATP + 4-Amino-5-phosphomethyl-2-methylpyrimidine ⇌ ADP + 4-Amino-2-methyl-5-diphosphomethylpyrimidine in the cytosol. ATP:4-amino-2-methyl-5-phosphomethylpyrimidine phosphotransferase (EC 2.7.4.7), encoded by KDHFCO_06345.
- 4-Methyl-5--2-phosphoethyl-thiazole + 4-Amino-2-methyl-5-diphosphomethylpyrimidine → PPi + Thiamine phosphate in the cytosol. 2-methyl-4-amino-5-hydroxymethylpyrimidine-diphosphate:4-methyl-5-(2-phosphoethyl)-thiazole 2-methyl-4-aminopyridine-5-methenyltransferase (EC 2.5.1.3), encoded by KDHFCO_06350.
- H+ + 4-Amino-2-methyl-5-diphosphomethylpyrimidine + 2-(2-Carboxy-4-methylthiazol-5-yl)ethyl phosphate → PPi + CO2 + Thiamine phosphate in the cytosol. thiamine-phosphate diphosphorylase (EC 2.5.1.3), encoded by KDHFCO_06350.
- ATP + 4-Methyl-5--2-hydroxyethyl-thiazole → H+ + ADP + 4-Methyl-5--2-phosphoethyl-thiazole in the cytosol. ATP:4-methyl-5-(2-hydroxyethyl)-thiazole 2-phosphotransferase (EC 2.7.1.50), encoded by KDHFCO_06340.